AGORA2 Helicobacter pylori UM299: Lysine metabolism
Organism: Helicobacter pylori UM299
12 reactions and 17 genes.
Reactions are grouped by the subsystem they have in other AGORA2 strains.

1. Lysine biosynthesis AAA pathway 2/AcetylCoA to Lysine
   N2-Acetyl-L-aminoadipyl-delta-phosphate + NADPH → N2-Acetyl-L-aminoadipate semialdehyde + NADP+ + phosphate  (cytoplasm)
   Genes: K749_RS04825 or WP_015645921.1

2. N2-(D-1-carboxylethyl)-L-lysine:NADP+ oxidoreductase (L-lysine-forming)
   H2O + Lysopine + NADP+ ⇌ H+ + L-lysine + NADPH + Pyruvate  (cytoplasm)
   Genes: WP_015645947.1 or K749_RS04990

3. lysine decarboxylase, EC 4.1.1.18
   H+ + L-lysine → 1,5-Diaminopentane + CO2  (cytoplasm)
   Genes: WP_015644848.1 or K749_RS05640

4. 4-hydroxy-tetrahydrodipicolinate synthase
   L-Aspartate 4-semialdehyde + Pyruvate ⇌ 4-hydroxy-tetrahydrodipicolinate + H2O + H+  (cytoplasm)
   Genes: 1321938.4.704.peg

5. 4-hydroxy-tetrahydrodipicolinate reductase
   4-hydroxy-tetrahydrodipicolinate + H+ + NADH ⇌ H2O + NAD+ + 2,3,4,5-Tetrahydrodipicolinate  (cytoplasm)
   Genes: 1321938.4.254.peg

6. tetrahydrodipicolinate succinylase, EC 2.3.1.117
   H2O + Succinyl-CoA + 2,3,4,5-Tetrahydrodipicolinate → CoA + N-Succinyl-2-L-amino-6-oxoheptanedioate  (cytoplasm)
   Genes: 1321938.4.375.peg

7. succinyldiaminopimelate transaminase, EC 2.6.1.17
   2-Oxoglutarate + N-Succinyl-LL-2,6-diaminoheptanedioate ⇌ L-glutamate + N-Succinyl-2-L-amino-6-oxoheptanedioate  (cytoplasm)
   Genes: 1321938.4.373_9.peg

8. N6-(L-1,3-Dicarboxypropyl)-L-lysine:NAD+ oxidoreductase
   H2O + NAD+ + L-saccharopinate(1-) ⇌ L-allysine + L-glutamate + H+ + NADH  (cytoplasm)
   Genes: WP_015645722.1

9. N-acetyl-L,L-diaminopimelate deacetylase, EC 3.5.1.47
   H2O + N6-Acetyl-LL-2,6-diaminoheptanedioate ⇌ LL-2,6-Diaminoheptanedioate + Acetate  (cytoplasm)
   Genes: 1321938.4.311_17.peg

10. diaminopimelate epimerase, EC 5.1.1.7
   LL-2,6-Diaminoheptanedioate ⇌ meso-2,6-Diaminoheptanedioate  (cytoplasm)
   Genes: K749_RS06600 or WP_015644991.1

11. diaminopimelate decarboxylase, EC 4.1.1.20
   meso-2,6-Diaminoheptanedioate + H+ → CO2 + L-lysine  (cytoplasm)
   Genes: 1321938.4.1264_21.peg or 1321938.4.708_21.peg

12. succinyl-diaminopimelate desuccinylase, EC 3.5.1.18
   H2O + N-Succinyl-LL-2,6-diaminoheptanedioate → LL-2,6-Diaminoheptanedioate + Succinate  (cytoplasm)
   Genes: 1321938.4.932.peg

Genes: 1321938.4.254.peg, 1321938.4.704.peg, K749_RS04825, WP_015645921.1, WP_015645947.1, K749_RS04990, 1321938.4.311_17.peg, 1321938.4.1264_21.peg, 1321938.4.708_21.peg, K749_RS06600, WP_015644991.1, WP_015644848.1, K749_RS05640, WP_015645722.1, 1321938.4.932.peg, 1321938.4.373_9.peg, 1321938.4.375.peg